AGORA2 Enterococcus faecalis UAA948: Propanoate metabolism
Organism: Enterococcus faecalis UAA948
4 reactions and 4 genes.

reaction | equation | compartment | EC | gene rule | PMID
Acetoacetyl Coenzyme A:Acetate Coa-Transferase | Acetoacetate + ATP + CoA → Acetoacetyl-CoA + AMP + Diphosphate | cytosol | 6.2.1.16 | U9G_RS06565 and unknown gene | -
2-Oxobutanoate formate lyase | 2-Oxobutanoate + CoA → Formate + Propanoyl-CoA | cytosol | 2.3.1.54 | U9G_RS11925 | -
Phosphate acetyltransferase | phosphate + Propanoyl-CoA → CoA + Propanoyl phosphate | cytosol | 2.3.1.8 | U9G_RS08775 | -
Propionate kinase | ADP + Propanoyl phosphate ⇌ ATP + Propionate | cytosol | 2.7.2.1 | U9G_RS13310 | -